One subsystem of Path2Models BMID000000140344, a genome-scale metabolic model of Anaplasma phagocytophilum (strain HZ): 1 reaction and 1 gene.
The model assigns no subsystems; reactions are grouped by the KEGG pathway of their KEGG reaction, so a group may be only a fragment of its pathway. Arrows are two-way because the pipeline did not curate directions.

- H2O + all-trans-retinyl palmitate <=> H(+) + palmitate + all-trans-retinol in the intracellular. retinyl-palmitate palmitohydrolase (EC 3.1.1.-, 3.1.1.1, 3.1.1.13, 3.1.1.21, 3.1.1.3, 3.1.1.64), encoded by MetaCyc_GHPM_1010_MONOMER. KEGG R02368.

Subsystem: Retinol metabolism